adenosine ribonucleotides de novo biosynthesis in Alistipes sp. HGB5
Subsystem of Generated by homology with MetaCyc database (JunGeng/Microbiota-D3), a genome-scale metabolic model of Alistipes sp. HGB5. It holds 3 reactions and 3 genes.

- GTP + IMP + L-aspartate => adenylo-succinate + GDP + 2 H+ + phosphate in the system. adenylosuccinate synthetase;adenylosuccinate synthase (EC 6.3.4.4), encoded by WP_022043683.1.
- adenylo-succinate <=> AMP + fumarate in the system. adenylosuccinate lyase (EC 4.3.2.2), encoded by WP_009597786.1.
- AMP + ATP <=> 2 ADP in the system. adenylate kinase;AMP kinase (EC 2.7.4.3), encoded by WP_009596676.1.